Pathway: Alanine, aspartate and glutamate metabolism - Citrobacter amalonaticus FDAARGOS_165
KEGG pathway caf00250
Organism: Citrobacter amalonaticus FDAARGOS_165 (Prokaryotes > Bacteria > Enterobacteria > Citrobacter)
The steps and any description are KEGG's general ones. This genome's genes are matched to them by orthology.
Only part of this genome's gene assignments is listed here.
Class: Metabolism > Amino acid metabolism

## GABA (gamma-Aminobutyrate) shunt (module M00027, partly present)
Step 1: L-Glutamate => 4-Aminobutanoate. Reaction R00261.
Step 2: 4-Aminobutanoate <=> Succinate semialdehyde. 4-Aminobutanoate + 2-Oxoglutarate <=> Succinate semialdehyde + L-Glutamate (R01648, EC 2.6.1.19). Catalysed by 4-aminobutyrate aminotransferase: AL524_01435; 4-aminobutyrate aminotransferase / (S)-3-amino-2-methylpropionate transaminase / 5-aminovalerate transaminase: AL524_08585.
Step 3: Succinate semialdehyde => Succinate. Succinate semialdehyde + NAD+ + H2O <=> Succinate + NADH + H+ (R00713, EC 1.2.1.16, 1.2.1.24). Catalysed by succinate-semialdehyde dehydrogenase / glutarate-semialdehyde dehydrogenase: AL524_00460, AL524_08590; succinate-semialdehyde dehydrogenase: AL524_15380. Alternatively: Succinate semialdehyde + NADP+ + H2O <=> Succinate + NADPH + H+ (R00714, EC 1.2.1.16, 1.2.1.79). Catalysed by succinate-semialdehyde dehydrogenase / glutarate-semialdehyde dehydrogenase: AL524_00460, AL524_08590; succinate-semialdehyde dehydrogenase: AL524_15380.

## Further reactions
- L-Glutamate <=> Ammonia + 2-Oxoglutarate. L-Glutamate + NADP+ + H2O <=> 2-Oxoglutarate + Ammonia + NADPH + H+ (R00248, EC 1.4.1.13, 1.4.1.4). Catalysed by glutamate dehydrogenase (NADP+): AL524_16460; glutamate synthase (NADPH) large chain: AL524_00355; glutamate synthase (NADPH) small chain: AL524_00360.
- L-Glutamine + 2-Oxoglutarate => L-Glutamate. 2 L-Glutamate + NADP+ <=> L-Glutamine + 2-Oxoglutarate + NADPH + H+ (R00114, EC 1.4.1.13). Catalysed by glutamate synthase (NADPH) large chain: AL524_00355; glutamate synthase (NADPH) small chain: AL524_00360.
- L-Glutamate => L-Glutamine. ATP + L-Glutamate + Ammonia <=> ADP + Orthophosphate + L-Glutamine (R00253, EC 6.3.1.2). Catalysed by glutamine synthetase: glnA (AL524_03790).
- L-Glutamine => Ammonia + L-Glutamate. L-Glutamine + H2O <=> L-Glutamate + Ammonia (R00256, EC 3.5.1.2, 6.3.5.5). Catalysed by glutaminase: AL524_15370, AL524_19020; carbamoyl-phosphate synthase large subunit: carB (AL524_22285); carbamoyl-phosphate synthase small subunit: AL524_22290.
- L-Glutamine => Carbamoyl phosphate. 2 ATP + L-Glutamine + HCO3- + H2O <=> 2 ADP + Orthophosphate + L-Glutamate + Carbamoyl phosphate (R00575, EC 6.3.5.5). Catalysed by carbamoyl-phosphate synthase large subunit: carB; carbamoyl-phosphate synthase small subunit: AL524_22290.
- 2-Oxoglutaramate => 2-Oxoglutarate. 2-Oxoglutaramate + H2O <=> 2-Oxoglutarate + Ammonia (R00269, EC 3.5.1.3). Catalysed by omega-amidase: AL524_21375.
- L-Glutamine => D-Glucosamine 6-phosphate. L-Glutamine + D-Fructose 6-phosphate <=> L-Glutamate + D-Glucosamine 6-phosphate (R00768, EC 2.6.1.16). Catalysed by glutamine---fructose-6-phosphate transaminase (isomerizing): glmS (AL524_03110).
- L-Glutamine => 5-Phosphoribosylamine. 5-Phosphoribosylamine + Diphosphate + L-Glutamate <=> L-Glutamine + 5-Phospho-alpha-D-ribose 1-diphosphate + H2O (R01072, EC 2.4.2.14). Catalysed by amidophosphoribosyltransferase: AL524_10555.
- (S)-1-Pyrroline-5-carboxylate <=> L-Glutamate. (S)-1-Pyrroline-5-carboxylate + NAD+ + 2 H2O <=> L-Glutamate + NADH + H+ (R00707, EC 1.2.1.88). Catalysed by RHH-type transcriptional regulator, proline utilization regulon repressor / proline dehydrogenase / delta 1-pyrroline-5-carboxylate dehydrogenase: putA (AL524_17215).
- (S)-1-Pyrroline-5-carboxylate <=> L-Glutamate. (S)-1-Pyrroline-5-carboxylate + NADP+ + 2 H2O <=> L-Glutamate + NADPH + H+ (R00708, EC 1.2.1.88). Catalysed by RHH-type transcriptional regulator, proline utilization regulon repressor / proline dehydrogenase / delta 1-pyrroline-5-carboxylate dehydrogenase: putA.
- L-Alanine <=> Pyruvate. L-Alanine + 2-Oxoglutarate <=> Pyruvate + L-Glutamate (R00258, EC 2.6.1.2). Catalysed by alanine-synthesizing transaminase: AL524_10670.
- 2-Oxosuccinamate => Oxaloacetate. 2-Oxosuccinamate + H2O <=> Oxaloacetate + Ammonia (R00348, EC 3.5.1.3). Catalysed by omega-amidase: AL524_21375.
- L-Aspartate <=> Oxaloacetate. L-Aspartate + 2-Oxoglutarate <=> Oxaloacetate + L-Glutamate (R00355, EC 2.6.1.1). Catalysed by aspartate aminotransferase: AL524_17955.
- L-Aspartate => Oxaloacetate. L-Aspartate + H2O + Oxygen <=> Oxaloacetate + Ammonia + Hydrogen peroxide (R00357, EC 1.4.3.16). Catalysed by L-aspartate oxidase: AL524_08925.
- L-Aspartate => L-Asparagine. ATP + L-Aspartate + Ammonia <=> AMP + Diphosphate + L-Asparagine (R00483, EC 6.3.1.1). Catalysed by aspartate--ammonia ligase: AL524_03185.
- L-Asparagine => L-Aspartate. L-Asparagine + H2O <=> L-Aspartate + Ammonia (R00485, EC 3.5.1.1). Catalysed by L-asparaginase: AL524_16485, AL524_22755; L-asparaginase / beta-aspartyl-peptidase: AL524_18445.
- L-Aspartate => Fumarate. L-Aspartate <=> Fumarate + Ammonia (R00490, EC 4.3.1.1). Catalysed by aspartate ammonia-lyase: aspA (AL524_05710), AL524_24595.
- L-Aspartate <=> D-Aspartate (R00491, EC 5.1.1.13). Catalysed by aspartate racemase: AL524_00025, AL524_07275.
- L-Aspartate <=> L-Asparagine. ATP + L-Aspartate + L-Glutamine + H2O <=> AMP + Diphosphate + L-Asparagine + L-Glutamate (R00578, EC 6.3.5.4). Catalysed by asparagine synthase (glutamine-hydrolysing): asnB (AL524_19325).
- L-Aspartate => N6-(1,2-Dicarboxyethyl)-AMP. GTP + IMP + L-Aspartate <=> GDP + Orthophosphate + N6-(1,2-Dicarboxyethyl)-AMP (R01135, EC 6.3.4.4). Catalysed by adenylosuccinate synthase: purA (AL524_05905).
- N6-(1,2-Dicarboxyethyl)-AMP => Fumarate. N6-(1,2-Dicarboxyethyl)-AMP <=> Fumarate + AMP (R01083, EC 4.3.2.2). Catalysed by adenylosuccinate lyase: AL524_16670.
- L-Aspartate => N-Carbamoyl-L-aspartate. Carbamoyl phosphate + L-Aspartate <=> Orthophosphate + N-Carbamoyl-L-aspartate (R01397, EC 2.1.3.2). Catalysed by aspartate carbamoyltransferase catalytic subunit: AL524_06260; aspartate carbamoyltransferase regulatory subunit: AL524_06255.
- L-Aspartate => N-(L-Arginino)succinate. ATP + L-Citrulline + L-Aspartate <=> AMP + Diphosphate + N-(L-Arginino)succinate (R01954, EC 6.3.4.5). Catalysed by argininosuccinate synthase: AL524_23870.
- N-(L-Arginino)succinate => Fumarate. N-(L-Arginino)succinate <=> Fumarate + L-Arginine (R01086, EC 4.3.2.1). Catalysed by argininosuccinate lyase: AL524_04535.
